CONCOCT_32 (gzampieri/syntrophy): Amino sugar and nucleotide sugar metabolism
Organism: an organism or community that the file does not name
18 reactions and 11 genes.
The model file names no subsystems; reactions are grouped by the subsystem or pathway that their identifiers have in BiGG, VMH, KEGG or MetaCyc, so a group may be only a fragment of its pathway.

- H2O + Chitobiose => 2 N-Acetyl-D-glucosamine in the cytosol. chitobiose N-acetylglucosaminohydrolase (EC 3.2.1.52, 3.2.1.29, 3.2.1.30), encoded by CONCOCT_32__contig1515_278 or CONCOCT_32__contig1515_284.
- N-Acetyl-D-glucosamine <=> N-Acetyl-D-mannosamine in the cytosol. N-acetyl-D-glucosamine 2-epimerase (EC 5.1.3.8), encoded by CONCOCT_32__contig1515_180.
- N-Acetyl-beta-D-glucosamine <=> N-Acetyl-D-mannosamine in the cytosol. N-acetyl-D-glucosamine 2-epimerase (EC 5.1.3.8), encoded by CONCOCT_32__contig1515_180.
- D-Glucosamine1-phosphate <=> D-Glucosamine phosphate in the cytosol. D-Glucosamine 1-phosphate 1,6-phosphomutase (EC 5.4.2.10), no gene assigned.
- H2O + D-Glucosamine phosphate => NH3 + D-fructose-6-phosphate in the cytosol. D-glucosamine-6-phosphate aminohydrolase (ketol isomerizing) (EC 3.5.99.6, 5.3.1.10), encoded by CONCOCT_32__contig1515_283.
- H2O + D-Glucosamine phosphate => NH3 + 6-O-phosphonato-beta-D-fructofuranose in the cytosol. D-glucosamine-6-phosphate aminohydrolase (ketol isomerizing) (EC 3.5.99.6, 5.3.1.10), encoded by CONCOCT_32__contig1515_283.
- Acetyl-CoA + D-Glucosamine1-phosphate => H+ + CoA + N-Acetyl-D-glucosamine1-phosphate in the cytosol. Acetyl-CoA:D-glucosamine-1-phosphate N-acetyltransferase (EC 2.3.1.157), encoded by CONCOCT_32__contig1515_432.
- UTP + N-Acetyl-D-glucosamine1-phosphate <=> PPi + UDP-N-acetylglucosamine in the cytosol. UTP:N-acetyl-alpha-D-glucosamine-1-phosphate uridylyltransferase (EC 2.7.7.23), encoded by CONCOCT_32__contig1515_432.
- UDP-N-acetylglucosamine <=> UDP-N-acetyl-D-galactosamine in the cytosol. UDP-N-acetyl-D-glucosamine 4-epimerase (EC 5.1.3.7), encoded by CONCOCT_32__19332_2.
- H2O + 2 NAD + UDP-N-acetylglucosamine <=> 3 H+ + 2 NADH + UDP-N-acetyl-D-glucosaminouronate in the cytosol. UDP-N-acetyl-D-glucosamine:NAD+ 6-oxidoreductase (EC 1.1.1.136), encoded by CONCOCT_32__19332_3.
- Phosphoenolpyruvate + UDP-N-acetylglucosamine => Phosphate + UDP-N-acetylglucosamine enolpyruvate in the cytosol. Phosphoenolpyruvate:UDP-N-acetyl-D-glucosamine 1-carboxyvinyl-transferase (EC 2.5.1.7), encoded by CONCOCT_32__contig1515_317.
- H+ + NADH + UDP-N-acetylglucosamine enolpyruvate => NAD + UDP-MurNAc in the cytosol. UDP-N-acetylmuramate:NADP+ oxidoreductase (EC 1.3.1.98, 1.1.1.158), encoded by CONCOCT_32__contig91_179.
- H+ + NADPH + UDP-N-acetylglucosamine enolpyruvate => NADP + UDP-MurNAc in the cytosol. UDP-N-acetylmuramate:NADP+ oxidoreductase (EC 1.3.1.98, 1.1.1.158), encoded by CONCOCT_32__contig91_179.
- UDP-N-acetylglucosamine <=> UDP-N-acetyl-D-mannosamine in the cytosol. UDP-N-acetyl-D-glucosamine 2-epimerase (EC 5.1.3.14), no gene assigned.
- H2O + MurNAc 6-phosphate => H+ + D-Lactate + N-Acetyl-D-glucosamine 6-phosphate in the cytosol. N-acetylmuramate 6-phosphate hydro-lyase (N-acetyl-D-glucosamine 6-phosphate forming) (EC 4.2.1.126), encoded by CONCOCT_32__contig1515_275.
- H2O + N-Acetyl-D-glucosamine 6-phosphate => Acetate + D-Glucosamine phosphate in the cytosol. N-Acetyl-D-glucosamine-6-phosphate amidohydrolase (EC 3.5.1.25, 3.5.1.80), encoded by CONCOCT_32__contig1515_697.
- H2O + Chitobiose => 2 N-Acetyl-beta-D-glucosamine in the cytosol. chitobiose N-acetylglucosaminohydrolase (EC 3.2.1.52, 3.2.1.29, 3.2.1.30), encoded by CONCOCT_32__contig1515_278 or CONCOCT_32__contig1515_284.
- H2O + 2-acetamido-3-O-[(1R)-1-carboxylatoethyl]-2-deoxy-6-O-phosphonato-beta-D-glucopyranose => D-Lactate + N-Acetyl-D-glucosamine 6-phosphate in the cytosol. N-acetylmuramate 6-phosphate hydro-lyase (N-acetyl-D-glucosamine 6-phosphate forming) (EC 4.2.1.126), encoded by CONCOCT_32__contig1515_275.

Genes: CONCOCT_32__contig1515_278, CONCOCT_32__contig1515_284, CONCOCT_32__contig1515_432, CONCOCT_32__19332_2, CONCOCT_32__19332_3, CONCOCT_32__contig1515_317, CONCOCT_32__contig1515_283, CONCOCT_32__contig1515_180, CONCOCT_32__contig1515_697, CONCOCT_32__contig91_179, CONCOCT_32__contig1515_275